EMBL GEMs Streptococcus parauberis KCTC 11537: Fatty Acid Metabolism
Organism: Streptococcus parauberis KCTC 11537
3 reactions.
The model file names no subsystems; reactions are grouped by the subsystem or pathway that their identifiers have in BiGG, VMH, KEGG or MetaCyc, so a group may be only a fragment of its pathway.

reaction | equation | compartment | EC | gene rule | PMID
FAO10 | ATP + 9 CoA + 7 FAD + 8 H2O + 8 NAD+ + Octadecenoate (n-C18:1) -> 9 Acetyl-CoA + AMP + 7 FADH2 + 8 H+ + 8 NADH + Diphosphate | cytosol | - | - | -
FAO11 | ATP + 8 CoA + 6 FAD + 7 H2O + Hexadecenoate (n-C16:1) + 7 NAD+ -> 8 Acetyl-CoA + AMP + 6 FADH2 + 7 H+ + 7 NADH + Diphosphate | cytosol | - | - | -
FAO3: Fatty acid oxidation (octadecanoate) | ATP + 9 CoA + 8 FAD + 8 H2O + 8 NAD+ + Octadecanoate (n-C18:0) -> 9 Acetyl-CoA + AMP + 8 FADH2 + 8 H+ + 8 NADH + Diphosphate | cytosol | - | - | -